AGORA 1.03 Fusobacterium nucleatum subsp. vincentii 3_1_36A2: Nucleotide interconversion
Organism: Fusobacterium nucleatum subsp. vincentii 3_1_36A2
54 reactions and 15 genes.

- AMP + ATP ⇌ 2 ADP in the cytosol. Adenylate Kinase (EC 2.7.4.3), encoded by 68766.4.peg.1408.
- AMP + GTP ⇌ ADP + GDP in the cytosol. Adentylate Kinase (GTP) (EC 2.7.4.10, 2.7.4.4), encoded by 68766.4.peg.1408.
- ADPribose + H2O → AMP + 2 H+ + alpha-D-Ribose 5-phosphate in the cytosol. ADPribose Diphosphatase (EC 3.6.1.13), encoded by 68766.4.peg.984.
- L-aspartate(1-) + GTP + IMP → N6-(1,2-Dicarboxyethyl)-AMP + GDP + 2 H+ + phosphate in the cytosol. Adenylosuccinate Synthase (EC 6.3.4.4), encoded by 68766.4.peg.285.
- H2O + adenosine 3,5-bismonophosphate(4-) → AMP + phosphate in the cytosol. 3, 5-Bisphosphate Nucleotidase (EC 3.1.3.7, 3.1.3.97), no gene assigned.
- ATP + CMP ⇌ ADP + CDP in the cytosol. Cytidylate Kinase (CMP) (EC 2.7.4.14, 2.7.4.25), encoded by 68766.4.peg.282 or 68766.4.peg.1379.
- AMP + CTP ⇌ ADP + CDP in the cytosol. adenylate kinase (CTP), encoded by 68766.4.peg.1408.
- ATP + CDP ⇌ ADP + CTP in the cytosol. Nucleoside-Diphosphate Kinase (ATP:CDP) (EC 2.7.4.6), no gene assigned.
- CTP + Reduced thioredoxin → dCTP + H2O + Oxidized thioredoxin in the cytosol. ribonucleoside-triphosphate reductase (CTP) (EC 1.17.4.2), encoded by 68766.4.peg.1664.
- AMP + dCTP ⇌ ADP + dCDP in the cytosol. adenylate kinase (dCTP), encoded by 68766.4.peg.1408.
- ATP + dCMP ⇌ ADP + dCDP in the cytosol. Cytidylate Kinase (dCMP) (EC 2.7.4.13, 2.7.4.14, 2.7.4.25), encoded by 68766.4.peg.282 or 68766.4.peg.1379.
- ATP + dCDP ⇌ ADP + dCTP in the cytosol. Nucleoside-Diphosphate Kinase (ATP:dCDP) (EC 2.7.4.6), no gene assigned.
- CDP + Reduced thioredoxin → dCDP + H2O + Oxidized thioredoxin in the cytosol. Ribonucleoside-Diphosphate Reductase (CDP) (EC 1.17.4.1), encoded by 68766.4.peg.2068 or 68766.4.peg.2069.
- ATP + dGMP ⇌ ADP + dGDP in the cytosol. Deoxyguanylate Kinase (dGMP:ATP) (EC 2.7.4.12, 2.7.4.13, 2.7.4.8), encoded by 68766.4.peg.2077.
- AMP + dGTP ⇌ ADP + dGDP in the cytosol. adenylate kinase (dGTP), encoded by 68766.4.peg.1408.
- ATP + dGDP ⇌ ADP + dGTP in the cytosol. Nucleoside-Diphosphate Kinase (ATP:dGDP) (EC 2.7.4.6), no gene assigned.
- dGTP + H2O → Deoxyguanosine + triphosphate(5-) in the cytosol. Nucleoside triphosphate tripolyhydrolase (EC 3.1.5.1), encoded by 68766.4.peg.2105.
- AMP + triphosphate(5-) ⇌ ADP + Diphosphate in the cytosol. adenylate kinase (Inorganic triphosphate) (EC 2.7.4.3), encoded by 68766.4.peg.1408.
- Deoxyuridine + phosphate ⇌ 2-Deoxy-D-ribose 1-phosphate + uracil in the cytosol. Deoxyuridine Phosphorylase (EC 2.4.2.1, 2.4.2.2, 2.4.2.3), encoded by 68766.4.peg.639.
- H2O + IMP + NAD+ → H+ + NADH + Xanthosine 5-phosphate in the cytosol. IMP Dehydrogenase (EC 1.1.1.205), encoded by 68766.4.peg.1338.
- ATP + L-glutamine + H2O + Xanthosine 5-phosphate → AMP + L-glutamate(1-) + GMP + 2 H+ + Diphosphate in the cytosol. GMP Synthase (EC 6.3.5.2), no gene assigned.
- ATP + GMP ⇌ ADP + GDP in the cytosol. Guanylate Kinase (GMP:ATP) (EC 2.7.4.8), encoded by 68766.4.peg.2077.
- dATP + GMP ⇌ dADP + GDP in the cytosol. guanylate kinase (GMPdATP) (EC 2.7.4.8), encoded by 68766.4.peg.2077.
- AMP + dATP ⇌ ADP + dADP in the cytosol. adenylate kinase (dATP), encoded by 68766.4.peg.1408.
- ATP + dADP ⇌ ADP + dATP in the cytosol. Nucleoside-Diphosphate Kinase (ATP:dADP) (EC 2.7.4.6), no gene assigned.
- ATP + dAMP(2-) ⇌ ADP + dADP in the cytosol. ATP:AMP Phosphotransferase Ec:2.7.4.11, encoded by 68766.4.peg.1408.
- GMP + H2O → Guanosine + phosphate in the cytosol. 5-Nucleotidase (GMP) (EC 3.1.3.5), no gene assigned.
- H2O + Xanthosine 5-phosphate → phosphate + xanthosine in the cytosol. 5-Nucleotidase (XMP) (EC 3.1.3.5), no gene assigned.
- phosphate + xanthosine ⇌ alpha-D-Ribose 1-phosphate + Xanthine in the cytosol. Purine-Nucleoside Phosphorylase (Xanthosine) (EC 2.4.2.-, 2.4.2.1), encoded by 68766.4.peg.639.
- Adenosine + phosphate ⇌ Adenine + alpha-D-Ribose 1-phosphate in the cytosol. Purine-Nucleoside Phosphorylase (Adenosine) (EC 2.4.2.1), encoded by 68766.4.peg.639.
- ATP + GDP ⇌ ADP + GTP in the cytosol. Nucleoside-Diphosphate Kinase (ATP:GDP) (EC 2.7.4.6), no gene assigned.
- ATP + UDP ⇌ ADP + UTP in the cytosol. Nucleoside-Diphosphate Kinase (ATP:UDP) (EC 2.7.4.6), no gene assigned.
- ATP + Ammonium + UTP → ADP + CTP + 2 H+ + phosphate in the cytosol. CTP Synthase (NH3) (EC 6.3.4.2), no gene assigned.
- Reduced thioredoxin + UTP → dUTP + H2O + Oxidized thioredoxin in the cytosol. ribonucleoside-triphosphate reductase (UTP) (EC 1.17.4.2), encoded by 68766.4.peg.1664.
- AMP + dUTP ⇌ ADP + dUDP in the cytosol. adenylate kinase (dUTP), encoded by 68766.4.peg.1408.
- ATP + dUDP ⇌ ADP + dUTP in the cytosol. Nucleoside-Diphosphate Kinase (ATP:dUDP) (EC 2.7.4.6), no gene assigned.
- ATP + dUMP ⇌ ADP + dUDP in the cytosol. ATP:dUMP Phosphotransferase, encoded by 68766.4.peg.237.
- AMP + UTP ⇌ ADP + UDP in the cytosol. Uridine triphosphate:AMP phosphotransferase, encoded by 68766.4.peg.1408.
- dAMP(2-) + H2O → 2-deoxyadenosine + phosphate in the cytosol. 5-Nucleotidase (dAMP) (EC 3.1.3.5, 3.1.3.89), no gene assigned.
- AMP + H2O → Adenosine + phosphate in the cytosol. 5-Nucleotidase (AMP) (EC 3.1.3.5), no gene assigned.
- dGMP + H2O → Deoxyguanosine + phosphate in the cytosol. 5-Nucleotidase (dGMP) (EC 3.1.3.5, 3.1.3.89), no gene assigned.
- ADP + Reduced thioredoxin → dADP + H2O + Oxidized thioredoxin in the cytosol. Ribonucleoside-Diphosphate Reductase (ADP) (EC 1.17.4.1), encoded by 68766.4.peg.2068 or 68766.4.peg.2069.
- GDP + Reduced thioredoxin → dGDP + H2O + Oxidized thioredoxin in the cytosol. Ribonucleoside-Diphosphate Reductase (GDP) (EC 1.17.4.1), encoded by 68766.4.peg.2068 or 68766.4.peg.2069.
- Reduced thioredoxin + UDP → dUDP + H2O + Oxidized thioredoxin in the cytosol. Ribonucleoside-Diphosphate Reductase (UDP) (EC 1.17.4.1), encoded by 68766.4.peg.2068 or 68766.4.peg.2069.
- ATP + Reduced thioredoxin → dATP + H2O + Oxidized thioredoxin in the cytosol. ribonucleoside-triphosphate reductase (ATP) (EC 1.17.4.2), encoded by 68766.4.peg.1664.
- GTP + Reduced thioredoxin → dGTP + H2O + Oxidized thioredoxin in the cytosol. ribonucleoside-triphosphate reductase (GTP) (EC 1.17.4.2), encoded by 68766.4.peg.1664.
- dUMP + 5,10-Methylenetetrahydrofolate → 7,8-Dihydrofolate + dTMP in the cytosol. Thymidylate Synthase (EC 2.1.1.45), encoded by 68766.4.peg.506.
- ATP + dTMP → ADP + dTDP in the cytosol. DTMP Kinase (EC 2.7.4.12, 2.7.4.13, 2.7.4.9), encoded by 68766.4.peg.1431.
- AMP + dTTP ⇌ ADP + dTDP in the cytosol. adenylate kinase (dTTP), encoded by 68766.4.peg.1408.
- ATP + dTDP ⇌ ADP + dTTP in the cytosol. Nucleoside-Diphosphate Kinase (ATP:dTDP) (EC 2.7.4.6), no gene assigned.
- dTTP + H2O → dTMP + H+ + Diphosphate in the cytosol. Nucleoside triphosphate pyrophosphorylase (dttp) (EC 3.6.1.19, 3.6.1.9), no gene assigned.
- ATP + UMP ⇌ ADP + UDP in the cytosol. UMP Kinase (EC 2.7.4.14, 2.7.4.22, 2.7.4.4), encoded by 68766.4.peg.237.
- Cytidine + ITP(3-) → CMP + H+ + IDP(3-) in the cytosol. ITPcytidine 5-phosphotransferase, encoded by 68766.4.peg.282 or 68766.4.peg.1379.
- ATP + IDP(3-) ⇌ ADP + ITP(3-) in the cytosol. Nucleoside-Diphosphate Kinase (ATP:IDP) (EC 2.7.4.6), no gene assigned.